Nicotinate and nicotinamide metabolism in Rothia dentocariosa
Subsystem of 2047.689 (emmamglass/Bacterial_Pathogens_GENRE_Database), a genome-scale metabolic model of Rothia dentocariosa. It holds 11 reactions and 14 genes.
The model file names no subsystems; reactions are grouped by the subsystem or pathway that their identifiers have in BiGG, VMH, KEGG or MetaCyc, so a group may be only a fragment of its pathway.
Identifiers like rdn:HMPREF0733_10143 are KEGG genes, often of other species, which seem to stand in for this genome's matching genes.

1. NAD diphosphatase (rxn38181_c), EC 3.6.1.22, 3.6.1.9
   H2O + NAD => Nicotinamide ribonucleotide + AMP + 2 H+  (cytosol)
   Genes: rdn:HMPREF0733_10143 or pstu:UIB01_10745

2. Nicotinamide ribonucleotide phosphohydrolase (rxn30860_c), EC 3.1.3.5
   H2O + Nicotinamide ribonucleotide <=> N-Ribosylnicotinamide + Phosphate  (cytosol)
   Genes: rter:IDM49_10955 or brr:C1N80_05030 or bana:BARAN1_0251

3. Atp:Nicotinamide-Nucleotide Adenylyltransferase, Nucleus (rxn35311_c), EC 2.7.7.1, 2.7.7.18
   ATP + Nicotinamide ribonucleotide <=> NAD + PPi  (cytosol)
   Genes: rdn:HMPREF0733_12066 or lez:GLE_1384 or mul:MUL_3692

4. Nicotinamide-D-ribonucleotide amidohydrolase (rxn01669_c), EC 3.5.1.42
   H2O + Nicotinamide ribonucleotide <=> NH3 + Nicotinate ribonucleotide  (cytosol)
   Genes: rdn:HMPREF0733_11576

5. Deamino-NAD+ nucleotidohydrolase (rxn02154_c), EC 3.6.1.22, 3.6.1.9
   Deamido-NAD + H2O <=> Nicotinate ribonucleotide + AMP + 2 H+  (cytosol)
   Genes: rdn:HMPREF0733_10143 or pstu:UIB01_10745

6. Nicotinate Phosphoribosyltransferase (rxn31946_c), EC 2.4.2.11
   PPi + Nicotinate ribonucleotide <=> PRPP + Niacin  (cytosol)
   Genes: rdn:HMPREF0733_11738 or aaxa:NCTC10138_01451

7. Nicotinamidase (rxn38280_c), EC 3.5.1.19, 3.5.1.4
   Nicotinamide + H2O <=> Niacin + NH3  (cytosol)
   Genes: rdn:HMPREF0733_11737

8. Nicotinate D-ribonucleotide phosphohydrolase (rxn02400_c), EC 3.1.3.5
   H2O + Nicotinate ribonucleotide => Nicotinate D-ribonucleoside + Phosphate  (cytosol)
   Genes: rter:IDM49_10955 or brr:C1N80_05030 or bana:BARAN1_0251

9. Atp:Nicotinamide-Nucleotide Adenylyltransferase, Nucleus (rxn35310_c), EC 2.7.7.1, 2.7.7.18
   ATP + Nicotinate ribonucleotide => PPi + Deamido-NAD  (cytosol)
   Genes: rdn:HMPREF0733_12066 or lez:GLE_1384 or mul:MUL_3692

10. Nad(+) Synthetase (rxn32216_c), EC 6.3.1.5, 6.3.5.1
   ATP + NH3 + Deamido-NAD => NAD + PPi + AMP + 2 H+  (cytosol)
   Genes: rdn:HMPREF0733_11114

11. Rxnbwi-19.X (rxn38696_c), EC 2.7.1.23
   ATP + NAD <=> NADP + ADP + H+  (cytosol)
   Genes: rdn:HMPREF0733_11620